Membrane Lipid Metabolism in an organism or community that the file does not name
Subsystem of GCF_000008545.1_ASM854v1 (knightmare0227/DuoMet), a genome-scale metabolic model of an organism or community that the file does not name. It holds 8 reactions and 6 genes.
The model file names no subsystems; reactions are grouped by the subsystem or pathway that their identifiers have in BiGG, VMH, KEGG or MetaCyc, so a group may be only a fragment of its pathway.

- Acetyl-CoA + Dodecanoyl-CoA (n-C12:0CoA) <-> 3-Oxotetradecanoyl-CoA + CoA in the cytosol. Acetyl-CoA C-acyltransferase (dodecanoyl-CoA) (r) (EC 2.3.1.16, 2.3.1.9), no gene assigned.
- 3-Oxotetradecanoyl-CoA + H+ + NADH <-> (S)-3-Hydroxytetradecanoyl-CoA + NAD+ in the cytosol. 3-hydroxyacyl-CoA dehydrogenase (3-oxotetradecanoyl-CoA) (EC 1.1.1.211, 1.1.1.35), no gene assigned.
- (S)-3-Hydroxytetradecanoyl-CoA <-> H2O + Trans-Tetradec-2-enoyl-CoA in the cytosol. 3-hydroxyacyl-CoA dehydratase (3-hydroxytetradecanoyl-CoA) (EC 4.2.1.17, 4.2.1.74), no gene assigned.
- Tetradecenoyl-CoA (n-C14:1CoA) <-> Trans-Tetradec-2-enoyl-CoA in the cytosol. 3-cis-2-trans-enoyl-CoA isomerase (EC 5.3.3.8), no gene assigned.
- Acetyl-CoA + ATP + Bicarbonate -> ADP + H+ + Malonyl CoA + Phosphate in the cytosol. Acetyl-CoA carboxylase (EC 6.4.1.2), encoded by NP_228525.1 and NP_228526.1.
- Acyl carrier protein + Malonyl CoA <-> CoA + Malonyl-[acyl-carrier protein] in the cytosol. Malonyl-CoA-ACP transacylase (EC 2.3.1.-, 2.3.1.0, 2.3.1.39, 2.3.1.85, 2.3.1.86), encoded by NP_228471.1 or NP_228607.1.
- Butanoyl-CoA + FAD -> Crotonoyl-CoA + FADH2 in the cytosol. Acyl-CoA dehydrogenase (butanoyl-CoA) (EC 1.3.3.6, 1.3.8.1, 1.3.8.7, 1.3.99.-, 1.3.99.3), no gene assigned.
- Crotonoyl-CoA + FADH2 -> Butanoyl-CoA + FAD in the cytosol. Acyl-CoA dehydrogenase (butanoyl-CoA), encoded by NP_229330.1 or NP_229331.1.

Genes: NP_228525.1, NP_228526.1, NP_229330.1, NP_229331.1, NP_228471.1, NP_228607.1